One subsystem of workspaceWorkingMsiModel25Aug (franciscozorrilla/Chalmers-iGEM2018), a genome-scale metabolic model of an organism or community that the file does not name: 22 reactions.

1. HMR_1174, EC 2.3.1.16, 1.1.1.211
   m00835m + m01597c -> m01201m + m01261c

2. HMR_1175, EC 1.3.3.6
   m01201m + m02630c -> m01199m + m02041c

3. HMR_1176, EC 1.3.1.34
   m01199m + m02039c + m02555c -> m01200m + m02554c

4. HMR_1177, EC 4.2.1.17
   m01200m + m02040c -> m00694m

5. HMR_1178, EC 1.1.1.35, 1.1.1.211
   m00694m + m02552c -> m00850m + m02039c + m02553c

6. HMR_1179, EC 2.3.1.16, 1.1.1.211
   m00850m + m01597c -> m01146m + m01261c

7. HMR_1180, EC 1.3.3.6
   m01146m + m02630c -> m01144m + m02041c

8. HMR_1181, EC 1.3.1.34
   m01144m + m02039c + m02555c -> m01145m + m02554c

9. HMR_1182, EC 4.2.1.17
   m01145m + m02040c -> m00692m

10. HMR_1183, EC 1.1.1.35, 1.1.1.211
   m00692m + m02552c -> m00847m + m02039c + m02553c

11. HMR_1184, EC 2.3.1.16, 1.1.1.211
   m00847m + m01597c -> m00935m + m01261c

12. HMR_1221, EC 2.3.1.16, 1.1.1.211
   m00851m + m01597c <-> m01149m + m01261c

13. HMR_1223, EC 1.3.3.6
   m01149m + m02630c -> m01147m + m02041c

14. HMR_1222, EC 1.3.1.34
   m01147m + m02039c + m02555c -> m01148m + m02554c

15. HMR_1224, EC 4.2.1.17
   m01148m + m02040c -> m00693m

16. HMR_1225, EC 1.1.1.35, 1.1.1.211
   m00693m + m02552c -> m00848m + m02039c + m02553c

17. HMR_1226, EC 2.3.1.16, 1.1.1.211
   m00848m + m01597c -> m00936m + m01261c

18. HMR_1218, EC 1.3.1.34
   m01204m + m02039c + m02555c -> m01205m + m02554c

19. HMR_1219, EC 4.2.1.17
   m00695m <-> m01205m + m02040c

20. HMR_1216, EC 2.3.1.16, 1.1.1.211
   m00837m + m01597c -> m01206m + m01261c

21. HMR_1217, EC 1.3.3.6
   m01206m + m02630c -> m01204m + m02041c

22. HMR_1220, EC 1.1.1.35, 1.1.1.211
   m00695m + m02552c -> m00851m + m02039c + m02553c

Subsystem: Beta oxidation of poly-unsaturated fatty acids (mitochondrial)